Path2Models BMID000000141244: Polyketide sugar unit biosynthesis
Organism: Salmonella enterica subsp. enterica serovar Typhimurium str. 798
4 reactions and 9 genes.
The model assigns no subsystems; reactions are grouped by the KEGG pathway of their KEGG reaction, so a group may be only a fragment of its pathway. Arrows are two-way because the pipeline did not curate directions.

- H(+) + dTDP-4-dehydro-6-deoxy-L-mannose(2-) + NADPH ⇌ NADP(+) + dTDP-6-deoxy-beta-L-mannose in the intracellular. dTDP-6-deoxy-L-talose:NADP+ 4-oxidoreductase (EC 1.1.1.133, 1.1.1.134), encoded by UMN798_2263 or MetaCyc_GH9O_932_MONOMER.
- dTDP-4-dehydro-6-deoxy-L-mannose(2-) ⇌ dTDP-4-dehydro-6-deoxy-alpha-D-glucose in the intracellular. dTDP-4-dehydro-6-deoxy-D-glucose 3,5-epimerase (EC 5.1.3.13), encoded by MetaCyc_GH9O_934_MONOMER.
- H2O + dTDP-4-dehydro-6-deoxy-alpha-D-glucose ⇌ dTDP-alpha-D-glucose in the intracellular. dTDPglucose 4,6-hydro-lyase (EC 4.2.1.46), encoded by UMN798_2264 or UMN798_4259 or MetaCyc_GH9O_931_MONOMER or MetaCyc_GH9O_4857_MONOMER.
- H(+) + diphosphate(3-) + dTDP-alpha-D-glucose ⇌ H(+) + dTTP(3-) + alpha-D-glucose 1-phosphate(2-) in the intracellular. dTTP:alpha-D-glucose-1-phosphate thymidylyltransferase (EC 2.7.7.24, 2.7.7.33), encoded by UMN798_2262 or MetaCyc_GH9O_4858_MONOMER.